A KEGG organism pathway
Organism: Chryseobacterium sp. (Prokaryotes > Bacteria > Bacteroidota > Chryseobacterium)
Projected from a reference pathway through KEGG orthologs, so not all of it need apply to this organism.
Only part of this genome's gene assignments is listed here.

Reaction sequence 1:
(1) Glycerone phosphate <=> D-Glyceraldehyde 3-phosphate. D-Glyceraldehyde 3-phosphate <=> Glycerone phosphate (R01015, EC 5.3.1.1). Catalysed by triosephosphate isomerase (TIM): F7R58_08610.
(2) D-Glyceraldehyde 3-phosphate <=> 3-Phospho-D-glyceroyl phosphate. D-Glyceraldehyde 3-phosphate + Orthophosphate + NAD+ <=> 3-Phospho-D-glyceroyl phosphate + NADH + H+ (R01061, EC 1.2.1.12). Catalysed by glyceraldehyde 3-phosphate dehydrogenase (phosphorylating): gap (F7R58_10430).
(3) 3-Phospho-D-glyceroyl phosphate <=> 3-Phospho-D-glycerate. ATP + 3-Phospho-D-glycerate <=> ADP + 3-Phospho-D-glyceroyl phosphate (R01512, EC 2.7.2.3). Catalysed by phosphoglycerate kinase: F7R58_12545.
(4) 3-Phospho-D-glycerate <=> 2-Phospho-D-glycerate. 2-Phospho-D-glycerate <=> 3-Phospho-D-glycerate (R01518, EC 5.4.2.12). Catalysed by 2,3-bisphosphoglycerate-independent phosphoglycerate mutase: F7R58_03795.
(5) 2-Phospho-D-glycerate <=> Phosphoenolpyruvate. 2-Phospho-D-glycerate <=> Phosphoenolpyruvate + H2O (R00658, EC 4.2.1.11). Catalysed by enolase 1/2/3: F7R58_01715.
(6) Phosphoenolpyruvate => Pyruvate. ATP + Pyruvate <=> ADP + Phosphoenolpyruvate (R00200, EC 2.7.1.40). Catalysed by pyruvate kinase: pyk (F7R58_02285).

Reaction sequence 2:
(1) D-Fructose 6-phosphate + D-Glyceraldehyde 3-phosphate <=> D-Erythrose 4-phosphate + D-Xylulose 5-phosphate (R01067, EC 2.2.1.1). Catalysed by transketolase: F7R58_10110, F7R58_10115.
(2) D-Erythrose 4-phosphate + D-Fructose 6-phosphate <=> Sedoheptulose 7-phosphate + D-Glyceraldehyde 3-phosphate. Sedoheptulose 7-phosphate + D-Glyceraldehyde 3-phosphate <=> D-Erythrose 4-phosphate + D-Fructose 6-phosphate (R08575, EC 2.2.1.2). Catalysed by transaldolase: fsa (F7R58_05610).
(3) Sedoheptulose 7-phosphate + D-Glyceraldehyde 3-phosphate <=> D-Ribose 5-phosphate + D-Xylulose 5-phosphate (R01641, EC 2.2.1.1). Catalysed by transketolase: F7R58_10110, F7R58_10115.
(4) D-Xylulose 5-phosphate <=> D-Ribulose 5-phosphate. D-Ribulose 5-phosphate <=> D-Xylulose 5-phosphate (R01529, EC 5.1.3.1). Catalysed by ribulose-phosphate 3-epimerase: F7R58_06565.
(5) D-Ribulose 5-phosphate <=> D-Ribose 5-phosphate. D-Ribose 5-phosphate <=> D-Ribulose 5-phosphate (R01056, EC 5.3.1.6). Catalysed by ribose 5-phosphate isomerase B: rpiB (F7R58_12540).

Reaction sequence 3:
(1) Oxaloacetate + Acetyl-CoA => Citrate. Citrate + CoA <=> Acetyl-CoA + H2O + Oxaloacetate (R00351, EC 2.3.3.1). Catalysed by citrate synthase: F7R58_01720.
(2) Citrate => Isocitrate. Citrate <=> cis-Aconitate + H2O (R01325, EC 4.2.1.3). Catalysed by aconitate hydratase A / 2-methylisocitrate dehydratase: F7R58_00920. Then: Isocitrate <=> cis-Aconitate + H2O (R01900, EC 4.2.1.3). Catalysed by aconitate hydratase A / 2-methylisocitrate dehydratase: F7R58_00920. Alternatively: Citrate <=> Isocitrate (R01324, EC 4.2.1.3). Catalysed by aconitate hydratase A / 2-methylisocitrate dehydratase: F7R58_00920.
(3) Isocitrate => 2-Oxoglutarate. Isocitrate + NADP+ <=> Oxalosuccinate + NADPH + H+ (R01899, EC 1.1.1.42). Catalysed by isocitrate dehydrogenase: F7R58_05475. Then: Oxalosuccinate <=> 2-Oxoglutarate + CO2 (R00268, EC 1.1.1.42). Catalysed by isocitrate dehydrogenase: F7R58_05475. Alternatively: Isocitrate + NADP+ <=> 2-Oxoglutarate + CO2 + NADPH + H+ (R00267, EC 1.1.1.42). Catalysed by isocitrate dehydrogenase: F7R58_05475.

Reaction sequence 4:
(1) L-Serine => O-Acetyl-L-serine. L-Serine + Acetyl-CoA <=> O-Acetyl-L-serine + CoA (R00586, EC 2.3.1.30). Catalysed by serine O-acetyltransferase: F7R58_05250.
(2) O-Acetyl-L-serine + Hydrogen sulfide => L-Cysteine. O-Acetyl-L-serine + Hydrogen sulfide <=> L-Cysteine + Acetate (R00897, EC 2.5.1.47). Catalysed by cysteine synthase: cysK (F7R58_05245).

Reaction sequence 5:
(1) L-Serine + L-Homocysteine => L-Cystathionine. L-Serine + L-Homocysteine <=> L-Cystathionine + H2O (R01290, EC 4.2.1.22). Catalysed by cystathionine beta-synthase: F7R58_06025, F7R58_07070.
(2) L-Cystathionine => L-Cysteine. L-Cystathionine + H2O <=> L-Cysteine + Ammonia + 2-Oxobutanoate (R01001, EC 4.4.1.1). Catalysed by cystathionine gamma-lyase: F7R58_05295.

Reaction sequence 6 (genes listed for only part of it):
(1) L-Aspartate => 4-Phospho-L-aspartate. ATP + L-Aspartate <=> ADP + 4-Phospho-L-aspartate (R00480, EC 2.7.2.4). Catalysed by aspartate kinase: F7R58_07020.
(2) 4-Phospho-L-aspartate => L-Aspartate 4-semialdehyde. L-Aspartate 4-semialdehyde + Orthophosphate + NADP+ <=> 4-Phospho-L-aspartate + NADPH + H+ (R02291, EC 1.2.1.11). Catalysed by aspartate-semialdehyde dehydrogenase: F7R58_00930.
(3) L-Aspartate 4-semialdehyde => (2S,4S)-4-Hydroxy-2,3,4,5-tetrahydrodipicolinate. L-Aspartate 4-semialdehyde + Pyruvate <=> (2S,4S)-4-Hydroxy-2,3,4,5-tetrahydrodipicolinate + H2O (R10147, EC 4.3.3.7). Catalysed by 4-hydroxy-tetrahydrodipicolinate synthase: F7R58_03095.
(4) (2S,4S)-4-Hydroxy-2,3,4,5-tetrahydrodipicolinate => 2,3,4,5-Tetrahydrodipicolinate. 2,3,4,5-Tetrahydrodipicolinate + NAD+ + H2O <=> (2S,4S)-4-Hydroxy-2,3,4,5-tetrahydrodipicolinate + NADH + H+ (R04198, EC 1.17.1.8). Catalysed by 4-hydroxy-tetrahydrodipicolinate reductase: F7R58_07395, dapB (F7R58_10255). Alternatively: 2,3,4,5-Tetrahydrodipicolinate + NADP+ + H2O <=> (2S,4S)-4-Hydroxy-2,3,4,5-tetrahydrodipicolinate + NADPH + H+ (R04199, EC 1.17.1.8). Catalysed by 4-hydroxy-tetrahydrodipicolinate reductase: F7R58_07395, dapB.
(5) 2,3,4,5-Tetrahydrodipicolinate => N-Succinyl-2-L-amino-6-oxoheptanedioate. Succinyl-CoA + 2,3,4,5-Tetrahydrodipicolinate + H2O <=> CoA + N-Succinyl-2-L-amino-6-oxoheptanedioate (R04365, EC 2.3.1.117). Catalysed by 2,3,4,5-tetrahydropyridine-2,6-dicarboxylate N-succinyltransferase: F7R58_06880.
(6) N-Succinyl-2-L-amino-6-oxoheptanedioate => N-Succinyl-LL-2,6-diaminoheptanedioate. N-Succinyl-LL-2,6-diaminoheptanedioate + 2-Oxoglutarate <=> N-Succinyl-2-L-amino-6-oxoheptanedioate + L-Glutamate (R04475, EC 2.6.1.17). Catalysed by acetylornithine/N-succinyldiaminopimelate aminotransferase: F7R58_09620.
(7) N-Succinyl-LL-2,6-diaminoheptanedioate => LL-2,6-Diaminoheptanedioate. Reaction R02734.
(8) LL-2,6-Diaminoheptanedioate <=> meso-2,6-Diaminoheptanedioate (R02735, EC 5.1.1.7). Catalysed by diaminopimelate epimerase: F7R58_05815.
(9) meso-2,6-Diaminoheptanedioate => L-Lysine. meso-2,6-Diaminoheptanedioate <=> L-Lysine + CO2 (R00451, EC 4.1.1.20). Catalysed by diaminopimelate decarboxylase: lysA (F7R58_11835).

Reaction sequence 7 (genes listed for only part of it):
(1) Phosphoenolpyruvate + D-Erythrose 4-phosphate => 2-Dehydro-3-deoxy-D-arabino-heptonate 7-phosphate. Reaction R01826.
(2) 2-Dehydro-3-deoxy-D-arabino-heptonate 7-phosphate => 3-Dehydroquinate. 2-Dehydro-3-deoxy-D-arabino-heptonate 7-phosphate <=> 3-Dehydroquinate + Orthophosphate (R03083, EC 4.2.3.4). Catalysed by 3-dehydroquinate synthase: aroB (F7R58_03855).
(3) 3-Dehydroquinate => 3-Dehydroshikimate. 3-Dehydroquinate <=> 3-Dehydroshikimate + H2O (R03084, EC 4.2.1.10). Catalysed by 3-dehydroquinate dehydratase II: aroQ (F7R58_01160).
(4) 3-Dehydroshikimate => Shikimate. Reaction R02413.
(5) Shikimate => Shikimate 3-phosphate. ATP + Shikimate <=> ADP + Shikimate 3-phosphate (R02412, EC 2.7.1.71). Catalysed by shikimate kinase: F7R58_03265.
(6) Shikimate 3-phosphate => 5-O-(1-Carboxyvinyl)-3-phosphoshikimate. Phosphoenolpyruvate + Shikimate 3-phosphate <=> Orthophosphate + 5-O-(1-Carboxyvinyl)-3-phosphoshikimate (R03460, EC 2.5.1.19). Catalysed by 3-phosphoshikimate 1-carboxyvinyltransferase: F7R58_11370.
(7) 5-O-(1-Carboxyvinyl)-3-phosphoshikimate => Chorismate. 5-O-(1-Carboxyvinyl)-3-phosphoshikimate <=> Chorismate + Orthophosphate (R01714, EC 4.2.3.5). Catalysed by chorismate synthase: aroC (F7R58_09855).

Reaction sequence 8 (genes listed for only part of it):
(1) 3-Phospho-D-glycerate <=> 3-Phosphonooxypyruvate. 3-Phospho-D-glycerate + NAD+ <=> 3-Phosphonooxypyruvate + NADH + H+ (R01513, EC 1.1.1.95). Catalysed by D-3-phosphoglycerate dehydrogenase / 2-oxoglutarate reductase: F7R58_00675, F7R58_04930, F7R58_06520.
(2) 3-Phosphonooxypyruvate <=> O-Phospho-L-serine. O-Phospho-L-serine + 2-Oxoglutarate <=> 3-Phosphonooxypyruvate + L-Glutamate (R04173, EC 2.6.1.52). Catalysed by phosphoserine aminotransferase: serC (F7R58_06515).
(3) O-Phospho-L-serine => L-Serine. Reaction R00582.

Reaction sequence 9 (genes listed for only part of it):
(1) D-Ribulose 5-phosphate + Formaldehyde <=> D-arabino-Hex-3-ulose 6-phosphate. Reaction R05338.
(2) D-arabino-Hex-3-ulose 6-phosphate <=> D-Fructose 6-phosphate. Reaction R05339.
(3) D-Fructose 6-phosphate <=> D-Fructose 1,6-bisphosphate. ATP + D-Fructose 6-phosphate <=> ADP + D-Fructose 1,6-bisphosphate (R00756, EC 2.7.1.11). Catalysed by 6-phosphofructokinase 1: pfkA (F7R58_10425).
(4) D-Fructose 1,6-bisphosphate <=> D-Glyceraldehyde 3-phosphate. D-Fructose 1,6-bisphosphate <=> Glycerone phosphate + D-Glyceraldehyde 3-phosphate (R01068, EC 4.1.2.13). Catalysed by fructose-bisphosphate aldolase, class II: fbaA (F7R58_12180).

Further reactions:
  3-Methyl-2-oxobutanoic acid <=> L-Valine. L-Valine + 2-Oxoglutarate <=> 3-Methyl-2-oxobutanoic acid + L-Glutamate (R01214, EC 2.6.1.42). Catalysed by branched-chain amino acid aminotransferase: F7R58_06540.
  (S)-3-Methyl-2-oxopentanoic acid <=> L-Isoleucine. L-Isoleucine + 2-Oxoglutarate <=> (S)-3-Methyl-2-oxopentanoic acid + L-Glutamate (R02199, EC 2.6.1.42). Catalysed by branched-chain amino acid aminotransferase: F7R58_06540.
  N-Acetyl-L-glutamate 5-semialdehyde => N-Acetylornithine. N-Acetylornithine + 2-Oxoglutarate <=> N-Acetyl-L-glutamate 5-semialdehyde + L-Glutamate (R02283, EC 2.6.1.11). Catalysed by acetylornithine/N-succinyldiaminopimelate aminotransferase: F7R58_09620.
  L-Methionine => S-Adenosyl-L-methionine. Orthophosphate + Diphosphate + S-Adenosyl-L-methionine <=> ATP + L-Methionine + H2O (R00177, EC 2.5.1.6). Catalysed by S-adenosylmethionine synthetase: F7R58_11685.
  Chorismate => Anthranilate. Chorismate + Ammonia <=> Anthranilate + Pyruvate + H2O (R00985, EC 4.1.3.27). Catalysed by anthranilate synthase component II: F7R58_04715.
  Chorismate => Anthranilate. Chorismate + L-Glutamine <=> Anthranilate + Pyruvate + L-Glutamate (R00986, EC 4.1.3.27). Catalysed by anthranilate synthase component II: F7R58_04715.
  Chorismate <=> Prephenate (R01715, EC 5.4.99.5). Catalysed by chorismate mutase: F7R58_06585.
  Phenylpyruvate => L-Phenylalanine. L-Phenylalanine + 2-Oxoglutarate <=> Phenylpyruvate + L-Glutamate (R00694, EC 2.6.1.1). Catalysed by aspartate aminotransferase: F7R58_06485, F7R58_10060.
  3-(4-Hydroxyphenyl)pyruvate => L-Tyrosine. L-Tyrosine + 2-Oxoglutarate <=> 3-(4-Hydroxyphenyl)pyruvate + L-Glutamate (R00734, EC 2.6.1.1). Catalysed by aspartate aminotransferase: F7R58_06485, F7R58_10060.
  D-Ribose 5-phosphate => 5-Phospho-alpha-D-ribose 1-diphosphate. ATP + D-Ribose 5-phosphate <=> AMP + 5-Phospho-alpha-D-ribose 1-diphosphate (R01049, EC 2.7.6.1). Catalysed by ribose-phosphate pyrophosphokinase: F7R58_00225.
  N-(5'-Phospho-D-1'-ribulosylformimino)-5-amino-1-(5''-phospho-D-ribosyl)-4-imidazolecarboxamide => D-erythro-1-(Imidazol-4-yl)glycerol 3-phosphate. N-(5'-Phospho-D-1'-ribulosylformimino)-5-amino-1-(5''-phospho-D-ribosyl)-4-imidazolecarboxamide + L-Glutamine <=> D-erythro-1-(Imidazol-4-yl)glycerol 3-phosphate + 1-(5'-Phosphoribosyl)-5-amino-4-imidazolecarboxamide + L-Glutamate (R04558, EC 4.3.2.10). Catalysed by imidazole glycerol-phosphate synthase subunit HisF: F7R58_09155; imidazole glycerol-phosphate synthase subunit HisH: hisH (F7R58_09160).
  L-Aspartate <=> Oxaloacetate. L-Aspartate + 2-Oxoglutarate <=> Oxaloacetate + L-Glutamate (R00355, EC 2.6.1.1). Catalysed by aspartate aminotransferase: F7R58_06485, F7R58_10060.
  L-Aspartate => L-Asparagine. ATP + L-Aspartate + L-Glutamine + H2O <=> AMP + Diphosphate + L-Asparagine + L-Glutamate (R00578, EC 6.3.5.4). Catalysed by asparagine synthase (glutamine-hydrolysing): F7R58_10075.
  L-Glutamate => L-Glutamine. ATP + L-Glutamate + Ammonia <=> ADP + Orthophosphate + L-Glutamine (R00253, EC 6.3.1.2). Catalysed by glutamine synthetase: F7R58_00355.
  L-Threonine <=> Glycine. L-Threonine <=> Glycine + Acetaldehyde (R00751, EC 4.1.2.48). Catalysed by threonine aldolase: F7R58_05100.
  Glycine <=> L-Serine. 5,10-Methylenetetrahydrofolate + Glycine + H2O <=> Tetrahydrofolate + L-Serine (R00945, EC 2.1.2.1). Catalysed by glycine hydroxymethyltransferase: F7R58_09440.
  L-Serine => Pyruvate. L-Serine <=> Pyruvate + Ammonia (R00220, EC 4.3.1.17). Catalysed by L-serine dehydratase: F7R58_08640.
  O-Phospho-L-serine => L-Cysteine. O-Phospho-L-serine + Hydrogen sulfide <=> L-Cysteine + Orthophosphate (R07274, EC 2.5.1.47). Catalysed by cysteine synthase: cysK.
  L-Leucine <=> 4-Methyl-2-oxopentanoate. L-Leucine + 2-Oxoglutarate <=> 4-Methyl-2-oxopentanoate + L-Glutamate (R01090, EC 2.6.1.42). Catalysed by branched-chain amino acid aminotransferase: F7R58_06540.

Name of this pathway: Biosynthesis of amino acids - Chryseobacterium sp.
KEGG pathway chra01230
Class: Pathway map

This map presents a modular architecture of the biosynthesis pathways of twenty amino acids, which may be viewed as consisting of the core part and its extensions. The core part is the KEGG module for conversion of three-carbon compounds from glyceraldehyde-3P to pyruvate, together with the pathways around serine and glycine. This KEGG module is the most conserved one in the KEGG MODULE database and is found in almost all the completely sequenced genomes. The extensions are the pathways containing the reaction modules RM001, RM033, RM032, and RM002 for biosynthesis of branched-chain amino acids (left) and basic amino acids (bottom), and the pathways for biosynthesis of histidine and aromatic amino acids (top right). It is interesting to note that the so-called essential amino acids that cannot be synthesized in human and other organisms generally appear in these extensions. Furthermore, the bottom extension of basic amino acids appears to be most divergent containing multiple pathways for lysine biosynthesis and multiple gene sets for arginine biosynthesis.

Modules complete in this genome:
  Cysteine biosynthesis, serine => cysteine (M00021)
  Cysteine biosynthesis, homocysteine + serine => cysteine (M00338)
  Citrate cycle, first carbon oxidation, oxaloacetate => 2-oxoglutarate (M00010)
  Glycolysis, core module involving three-carbon compounds (M00002)
  PRPP biosynthesis, ribose-5P => PRPP (M00005)
  Pentose phosphate pathway, non-oxidative phase, fructose-6P => ribose-5P (M00007)
